One subsystem of blankName (saracardoso/Metabolic_Models), a genome-scale metabolic model of Homo sapiens: 73 reactions and 75 genes.

1. MAR04030, EC 2.7.4.6
   ADP + CTP <=> ATP + CDP  (mitochondria)
   Genes: NME1-NME2 or NME3 or NME4 or NME5 or NME7 or NME6 or NME1 or NME2
   Evidence: PMID 132087

2. MAR04670, EC 2.7.4.6
   ADP + dCTP => ATP + dCDP  (cytosol)
   Genes: NME1-NME2 or NME3 or NME4 or NME5 or NME7 or NME6 or NME1 or NME2
   Evidence: PMID 11768308, 2546816, 2832402 Closed in the default model.

3. MAR04512, EC 2.7.4.14
   ADP + dCDP <=> ATP + dCMP  (cytosol)
   Genes: CMPK1
   Evidence: PMID 10462544, 11912132

4. MAR04510, EC 3.1.3.5
   dCMP + H2O => deoxycytidine + Pi  (cytosol)
   Genes: ACP3 or NT5C2 or NT5C1A or NT5C3A or NT5C or NT5E or NT5C3B or RBAK or NT5C1B or NT5M or NT5C1B-RDH14
   Evidence: PMID 11690631, 17405878, 6284244, 7999131 Closed in the default model.

5. MAR04513, EC 2.7.1.74
   ATP + deoxycytidine => ADP + dCMP + H+  (cytosol)
   Genes: DCK
   Evidence: PMID 12036920, 1657002, 213049, 8399394, 9342341, 9593124

6. MAR04514, EC 3.5.4.14
   deoxycytidine + H2O => deoxyuridine + NH3  (cytosol)
   Genes: AICDA or CDA Closed in the default model.

7. MAR06623, EC 2.7.1.21
   deoxyuridine + dGTP => dGDP + dUMP + H+  (cytosol)
   Genes: TK1
   Evidence: PMID 11812127

8. MAR04642, EC 3.1.3.-
   dUMP + H2O => deoxyuridine + Pi  (cytosol)
   Genes: NT5C or NT5M Closed in the default model.

9. MAR04644, EC 2.1.1.45
   5,10-methylene-THF + dUMP <=> dihydrofolate + dTMP  (cytosol)
   Genes: TYMS
   Evidence: PMID 15375535, 15992031, 34155, 3567221, 8621617

10. MAR04056, EC 3.1.3.5, 3.1.3.35
   dTMP + H2O => Pi + thymidine  (cytosol)
   Genes: ACP3 or NT5C2 or NT5C1A or NT5C3A or NT5C or NT5E or NT5C3B or RBAK or NT5C1B or NT5M or NT5C1B-RDH14
   Evidence: PMID 14235544, 15262124, 15990964 Closed in the default model.

11. MAR04485, EC 2.4.2.1, 2.4.2.4
   2-deoxy-D-ribose-1-phosphate + thymine <=> Pi + thymidine  (cytosol)
   Genes: TYMP or PNP
   Evidence: PMID 15262124, 15990964

12. MAR04637, EC 2.7.4.12, 2.7.4.9
   ADP + dTDP <=> ATP + dTMP  (cytosol)
   Genes: DTYMK
   Evidence: PMID 8845311

13. MAR04675, EC 2.7.4.6
   ATP + dUDP => ADP + dUTP  (mitochondria)
   Genes: NME1-NME2 or NME3 or NME4 or NME5 or NME7 or NME6 or NME1 or NME2
   Evidence: PMID 132087 Closed in the default model.

14. MAR04643, EC 3.6.1.23, 3.6.1.19
   dUTP + H2O => dUMP + H+ + PPi  (mitochondria)
   Genes: ITPA or DUT
   Evidence: PMID 8631816

15. MAR06621, EC 1.17.4.1
   dUTP + H2O + oxidized thioredoxin <=> thioredoxin + UTP  (mitochondria)
   Genes: (RRM2B and TXN2 and RRM1 and RRM2) or (RRM2B and TXN and RRM1 and RRM2)
   Evidence: PMID 6997299, 8483833

16. Ribonucleoside-Diphosphate Reductase, EC 1.17.4.1
   thioredoxin + UTP => dUTP + H2O + oxidized thioredoxin  (mitochondria)
   Evidence: PMID 6997299, 8483833 Closed in the default model.

17. MAR06615, EC 2.7.4.6
   dADP + dTTP => dATP + dTDP  (mitochondria)
   Genes: NME1-NME2 or NME3 or NME4 or NME5 or NME7 or NME6 or NME1 or NME2
   Evidence: PMID 3026468 Closed in the default model.

18. MAR06612, EC 2.7.4.9
   dADP + dTDP <=> dATP + dTMP  (mitochondria)
   Genes: DTYMK
   Evidence: PMID 8024690

19. MAR04484, EC 3.1.3.5, 3.1.3.35
   dTMP + H2O => Pi + thymidine  (mitochondria)
   Genes: ACP3 or NT5C2 or NT5C1A or NT5C3A or NT5C or NT5E or NT5C3B or RBAK or NT5C1B or NT5M or NT5C1B-RDH14
   Evidence: PMID 14235544, 15262124, 15990964 Closed in the default model.

20. DTMP Kinase in Mitochondria
   ATP + dTMP => ADP + dTDP  (mitochondria)
   Genes: DTYMK
   Evidence: PMID 17403938

21. MAR06616, EC 2.7.4.6
   dADP + dTTP <=> dATP + dTDP  (nucleus)
   Genes: NME1-NME2 or NME3 or NME4 or NME5 or NME7 or NME6 or NME1 or NME2
   Evidence: PMID 3026468

22. MAR03793, EC 2.6.1.40
   2-methyl-3-oxopropanoate + alanine => D-3-amino-isobutanoate + pyruvate  (mitochondria)
   Genes: AGXT2
   Evidence: PMID 5773299 Closed in the default model.

23. MAR03931, EC 1.8.1.9
   H+ + NADPH + oxidized thioredoxin => NADP+ + thioredoxin  (cytosol)
   Genes: TXNRD2 or TXNRD3 or TXNRD1
   Evidence: PMID 10462449, 11060283, 15110392

24. MAR04008, EC 2.7.4.14, 2.7.4.4
   ADP + UDP <=> ATP + UMP  (cytosol)
   Genes: CMPK1
   Evidence: PMID 10462544, 11912132, 132087, 7581800, 8867780

25. MAR03970, EC 3.1.3.5
   H2O + UMP => Pi + uridine  (cytosol)
   Genes: NT5C2 or NT5C1A or NT5C3A or NT5C or NT5E or NT5C3B or NT5C1B or NT5M or NT5C1B-RDH14 Closed in the default model.

26. MAR03969, EC 2.7.1.48
   ITP + uridine => H+ + IDP + UMP  (cytosol)
   Genes: UCK1 or UCK2

27. MAR04579, EC 2.4.2.3
   Pi + uridine <=> ribose-1-phosphate + uracil  (cytosol)
   Genes: UPP2 or UPP1
   Evidence: PMID 8339277

28. MAR04343, EC 2.4.2.9
   PRPP + uracil => PPi + UMP  (cytosol)
   Genes: UPRT

29. MAR04345, EC 1.3.1.2
   5,6-Dihydrouracil + NADP+ <=> H+ + NADPH + uracil  (cytosol)
   Genes: DPYD
   Evidence: PMID 15450176, 8429016

30. MAR05299, EC 2.7.1.48
   ATP + uridine => ADP + H+ + UMP  (cytosol)
   Genes: UCK1 or UCK2 or UCKL1
   Evidence: PMID 11306702, 9923963

31. MAR05352, EC 2.7.1.48
   dUTP + uridine => dUDP + H+ + UMP  (cytosol)
   Genes: UCK1 or UCK2 or UCKL1
   Evidence: PMID 11306702, 11494055, 64250, 9923963

32. MAR04034, EC 6.3.5.5
   2 ATP + glutamine + H2O + HCO3- => 2 ADP + carbamoyl-phosphate + glutamate + 2 H+ + Pi  (cytosol)
   Genes: CAD
   Evidence: PMID 2472341, 29209, 8089153

33. MAR04050, EC 2.1.3.2
   H+ + N-carbamoyl-L-aspartate + Pi <=> aspartate + carbamoyl-phosphate  (cytosol)
   Genes: CAD
   Evidence: PMID 13319326, 29209

34. MAR04036, EC 4.1.1.23
   H+ + orotidine-5-phosphate => CO2 + UMP  (cytosol)
   Genes: UMPS
   Evidence: PMID 856170, 8631878, 9042911

35. MAR04059, EC 3.6.1.5, 3.6.1.6
   H2O + UDP => H+ + Pi + UMP  (endoplasmic reticulum)
   Genes: ENTPD2 or ENTPD1 or ENTPD3 or CANT1 or ENTPD5 or ENTPD8 or ENTPD4 or ENTPD6
   Evidence: PMID 10858452

36. MAR04060, EC 3.6.1.5, 3.6.1.6
   H2O + UDP => H+ + Pi + UMP  (extracellular)
   Genes: ENTPD2 or ENTPD1 or ENTPD3 or CANT1 or ENTPD5 or ENTPD8 or ENTPD4 or ENTPD6
   Evidence: PMID 10858452 Closed in the default model.

37. MAR04127, EC 3.6.1.8, 3.6.1.9, 3.6.1.45
   H2O + UDP-glucose => glucose-1-phosphate + 2 H+ + UMP  (cytosol)
   Genes: ENPP3 or NUDT14 or ENPP1
   Evidence: PMID 11579996, 11946484, 12429023, 12846830, 1315502, 2822037, 2848456, 3001038, 4403504, 7532398, 7860751, 8001561 Closed in the default model.

38. MAR04177, EC 3.1.3.5
   CMP + H2O => cytidine + Pi  (cytosol)
   Genes: ACP3 or NT5C2 or NT5C1A or NT5C3A or NT5C or NT5E or NT5C3B or RBAK or NT5C1B or NT5M or NT5C1B-RDH14
   Evidence: PMID 7479738 Closed in the default model.

39. MAR04182, EC 2.7.1.-
   cytidine + GTP => CMP + GDP + H+  (cytosol)
   Genes: FAM20B or FN3KRP or NOL9 or FN3K or FGGY Closed in the default model.

40. MAR04580, EC 3.5.4.5
   cytidine + H2O => NH3 + uridine  (cytosol)
   Genes: AICDA or CDA or APOBEC4
   Evidence: PMID 17066440, 17560270, 17640070, 17672864, 18306229 Closed in the default model.

41. MAR04676, EC 2.7.1.48
   cytidine + dUTP => CMP + dUDP + H+  (cytosol)
   Genes: UCK1 or UCK2 or UCKL1
   Evidence: PMID 11306702, 9923963

42. MAR04179, EC 3.1.3.5
   CMP + H2O => cytidine + Pi  (extracellular)
   Genes: ACP3 or NT5C2 or NT5C1A or NT5C3A or NT5C or NT5E or NT5C3B or RBAK or NT5C1B or NT5M or NT5C1B-RDH14
   Evidence: PMID 7479738 Closed in the default model.

43. MAR04192, EC 3.6.1.5
   CTP + H2O => CDP + H+ + Pi  (extracellular)
   Genes: ENTPD1 or ENTPD3 or ENTPD8
   Evidence: PMID 15652174, 16752921, 17095758

44. MAR04183, EC 3.6.1.5
   CDP + H2O => CMP + H+ + Pi  (extracellular)
   Genes: ENTPD1 or ENTPD3 or ENTPD8
   Evidence: PMID 15652174, 16752921, 17095758 Closed in the default model.

45. MAR04210, EC 2.7.1.40
   H+ + PEP + UDP => pyruvate + UTP  (cytosol)
   Genes: PKM or PKLR
   Evidence: PMID 1009117, 7154942

46. MAR06627, EC 2.7.1.40
   dTDP + H+ + PEP <=> dTTP + pyruvate  (cytosol)
   Genes: PKM or PKLR
   Evidence: PMID 8967971, 10585400

47. MAR06614, EC 2.7.4.6
   dADP + dTTP => dATP + dTDP  (cytosol)
   Genes: NME1-NME2 or NME3 or NME4 or NME5 or NME7 or NME6 or NME1 or NME2
   Evidence: PMID 3026468 Closed in the default model.

48. MAR04635, EC 2.7.4.6
   ADP + dTTP => ATP + dTDP  (cytosol)
   Genes: NME1-NME2 or NME3 or NME4 or NME5 or NME7 or NME6 or NME1 or NME2
   Evidence: PMID 132087 Closed in the default model.

49. MAR04006, EC 2.7.4.6
   ADP + UTP => ATP + UDP  (cytosol)
   Genes: NME1-NME2 or NME3 or NME4 or NME5 or NME7 or NME6 or NME1 or NME2
   Evidence: PMID 132087 Closed in the default model.

50. MAR04032, EC 6.3.4.2
   ATP + NH3 + UTP => ADP + CTP + H+ + Pi  (cytosol)
   Genes: CTPS2 or CTPS1
   Evidence: PMID 10064135, 7695960, 8365402, 932036

51. MAR04028, EC 2.7.4.6
   ADP + CTP => ATP + CDP  (cytosol)
   Genes: NME1-NME2 or NME3 or NME4 or NME5 or NME7 or NME6 or NME1 or NME2
   Evidence: PMID 132087 Closed in the default model.

52. MAR04194, EC 6.3.4.2
   ATP + glutamine + H2O + UTP => ADP + CTP + glutamate + 2 H+ + Pi  (cytosol)
   Genes: CTPS2 or CTPS1
   Evidence: PMID 16820675, 932036

53. MAR04211, EC 3.6.1.19
   H2O + UTP => H+ + PPi + UMP  (extracellular)
   Genes: ITPA
   Evidence: PMID 15652174, 16752921, 17095758

54. MAR04346, EC 3.5.2.2
   5,6-Dihydrouracil + H2O => 3-ureidopropionate + H+  (cytosol)
   Genes: DPYSL2 or DPYSL3 or DPYS
   Evidence: PMID 2827580

55. MAR04470, EC 1.3.1.2
   H+ + NADH + thymine => dihydrothymine + NAD+  (cytosol)
   Genes: DPYD
   Evidence: PMID 1260500, 8615641

56. MAR04736, EC 3.5.2.2
   dihydrothymine + H2O => 3-ureidoisobutyrate + H+  (cytosol)
   Genes: DPYS
   Evidence: PMID 17065093

57. MAR04819, EC 3.5.1.6
   3-ureidoisobutyrate + H+ + H2O => CO2 + D-3-amino-isobutanoate + NH3  (cytosol)
   Genes: UPB1
   Evidence: PMID 10542323, 3678231

58. Beta-Ureidopropionase (D-3-Amino-Isobutanoate Forming), EC 3.5.1.6
   3-ureidoisobutyrate + 2 H+ + H2O => CO2 + D-3-amino-isobutanoate + NH4+  (cytosol)
   Genes: UPB1
   Evidence: PMID 11508704, 5773299

59. MAR04471, EC 1.3.1.2
   H+ + NADH + thymine => dihydrothymine + NAD+  (mitochondria)
   Genes: DPYD
   Evidence: PMID 1260500, 8615641

60. MAR04472, EC 1.3.1.2
   H+ + NADPH + thymine => dihydrothymine + NADP+  (cytosol)
   Genes: DPYD
   Evidence: PMID 15450176

61. MAR04577, EC 2.4.2.10
   orotidine-5-phosphate + PPi <=> orotate + PRPP  (cytosol)
   Genes: UMPS
   Evidence: PMID 6338005

62. MAR04575, EC 1.3.5.2, 1.3.1.14
   (S)-dihydroorotate [cytosol] + ubiquinone [mitochondria] <=> orotate [cytosol] + ubiquinol [mitochondria]
   Genes: DHODH
   Evidence: PMID 184741, 199900, 216313, 2540819, 3733756, 6186531, 7196415, 8925840, 9179295

63. MAR04608, EC 3.5.2.3
   (S)-dihydroorotate + H2O <=> H+ + N-carbamoyl-L-aspartate  (cytosol)
   Genes: CAD
   Evidence: PMID 2903106, 4831620

64. MAR04672, EC 3.5.4.13
   dCTP + H2O => dUTP + NH3  (cytosol) Closed in the default model.

65. MAR04673, EC 2.7.4.6
   ADP + dUTP => ATP + dUDP  (cytosol)
   Genes: NME1-NME2 or NME3 or NME4 or NME5 or NME7 or NME6 or NME1 or NME2
   Evidence: PMID 132087 Closed in the default model.

66. DUTP Diphosphatase
   dUTP + H2O => dUMP + H+ + PPi  (cytosol) Closed in the default model.

67. MAR06622, EC 1.17.4.1
   thioredoxin + UTP => dUTP + H2O + oxidized thioredoxin  (nucleus)
   Genes: (RRM2B and TXN2 and RRM1 and RRM2) or (RRM2B and TXN and RRM1 and RRM2)
   Evidence: PMID 6997299, 8483833

68. MAR06624, EC 2.7.1.21
   deoxyuridine + dGTP => dGDP + dUMP + H+  (mitochondria)
   Genes: TK2
   Evidence: PMID 11812127

69. MAR08072
   2-deoxy-D-ribose-1-phosphate + H2O => deoxyribose + Pi  (cytosol)

70. MAR08637
   cytosine + H2O => NH3 + uracil  (cytosol)

71. 2-Deoxyguanosine 5-Triphosphate Pyrophosphohydrolase, EC 3.6.1.19
   H2O + dGTP <=> H+ + PPi + dGMP  (extracellular)
   Genes: ITPA
   Evidence: PMID 15652174, 16752921, 17095758

72. DTTP Nucleotidohydrolase, EC 3.6.1.39
   H2O + dTTP => H+ + Pi + dTDP  (extracellular)
   Genes: ENTPD1 or ENTPD3 or ENTPD8
   Evidence: PMID 1320895, 6097526, 6297538 Closed in the default model.

73. DTDP Diphosphohydrolase, EC 3.6.1.5
   H2O + dTDP => H+ + Pi + dTMP  (extracellular)
   Genes: ENTPD1 or ENTPD3 or ENTPD8
   Evidence: PMID 15652174, 16752921, 17095758 Closed in the default model.

Genes: NME1-NME2, NME3, NME4, NME5, NME7, NME6, NME1, NME2, AGXT2, TXNRD2, TXNRD3, TXNRD1, UCK1, UCK2, NT5C2, NT5C1A, NT5C3A, NT5C, NT5E, NT5C3B, NT5C1B, NT5M, NT5C1B-RDH14, CMPK1, CTPS2, CTPS1, CAD, UMPS, ACP3, RBAK, ENTPD2, ENTPD1, ENTPD3, CANT1, ENTPD5, ENTPD8, ENTPD4, ENTPD6, ENPP3, NUDT14, ENPP1, FAM20B, FN3KRP, NOL9, FN3K, FGGY, PKM, PKLR, ITPA, UPRT, DPYD, DPYSL2, DPYSL3, DPYS, TYMP, PNP, DCK, AICDA, CDA, UPP2, UPP1, APOBEC4, DHODH, DTYMK, DUT, TYMS, UCKL1, UPB1, RRM2B, TXN2, RRM1, RRM2, TXN, TK1, TK2

Subsystem: Pyrimidine metabolism